model_Tgondii_sampler (BioSystemsUM/merlinv4_paper): Carbon fixation pathways in prokaryotes
Organism: Toxoplasma gondii ME49
14 reactions and 20 genes.

1. ATP + Acetate + CoA <=> AMP + Diphosphate + Acetyl-CoA, EC 6.2.1.1
   Acetate + ATP + CoA ⇌ Diphosphate + AMP + Acetyl-CoA  (inside)
   Genes: TGME49_232580 or TGME49_266640
   KEGG R00235

2. ATP + Acetyl-CoA + HCO3- <=> ADP + Orthophosphate + Malonyl-CoA, EC 6.4.1.2
   ATP + HCO3- + Acetyl-CoA ⇌ ADP + Malonyl-CoA + Orthophosphate  (inside)
   Genes: ACC1 [TGME49_221320] or ACC2 [TGME49_218560]
   KEGG R00742

3. 2 Acetyl-CoA <=> CoA + Acetoacetyl-CoA, EC 2.3.1.9, 2.3.1.16
   2 Acetyl-CoA ⇌ Acetoacetyl-CoA + CoA  (inside)
   Genes: TGME49_273740 or TGME49_301120
   KEGG R00238

4. ATP + Citrate + CoA <=> ADP + Orthophosphate + Acetyl-CoA + Oxaloacetate, EC 2.3.3.8
   ATP + Citrate + CoA ⇌ ADP + Orthophosphate + Oxaloacetate + Acetyl-CoA  (inside)
   Genes: TGME49_223840
   KEGG R00352

5. (S)-Malate + NAD+ <=> Oxaloacetate + NADH + H+, EC 1.1.1.37, 1.1.1.299
   NAD+ + (S)-Malate ⇌ H+ + NADH + Oxaloacetate  (inside)
   Genes: LDH2 [TGME49_291040] or MDH [TGME49_318430] or LDH1 [TGME49_232350]
   KEGG R00342

6. ATP + Pyruvate + HCO3- <=> ADP + Orthophosphate + Oxaloacetate, EC 6.4.1.1
   ATP + Pyruvate + HCO3- ⇌ ADP + Orthophosphate + Oxaloacetate  (inside)
   Genes: TGME49_284190
   KEGG R00344

7. 5,10-Methylenetetrahydrofolate + NADP+ <=> 5,10-Methenyltetrahydrofolate + NADPH, EC 1.5.1.5
   NADP+ + 5,10-Methylenetetrahydrofolate ⇌ 5,10-Methenyltetrahydrofolate + NADPH  (inside)
   Genes: TGME49_257625
   KEGG R01220

8. 3-Hydroxypropionyl-CoA <=> Propenoyl-CoA + H2O, EC 4.2.1.116, 4.2.1.17
   3-Hydroxypropionyl-CoA ⇌ H2O + Propenoyl-CoA  (inside)
   Genes: TGME49_317705
   KEGG R03045

9. Isocitrate <=> cis-Aconitate + H2O, EC 4.2.1.3
   Isocitrate ⇌ H2O + cis-Aconitate  (inside)
   Genes: TGME49_226730
   KEGG R01900

10. Citrate <=> cis-Aconitate + H2O, EC 4.2.1.3
   Citrate ⇌ H2O + cis-Aconitate  (inside)
   Genes: TGME49_226730
   KEGG R01325

11. ATP + Succinate + CoA <=> ADP + Orthophosphate + Succinyl-CoA, EC 6.2.1.5
   ATP + Succinate + CoA ⇌ ADP + Orthophosphate + Succinyl-CoA  (inside)
   Genes: TGME49_309752 and SCSA [TGME49_290600]
   KEGG R00405

12. (S)-Malate <=> Fumarate + H2O, EC 4.2.1.2
   (S)-Malate ⇌ H2O + Fumarate  (inside)
   Genes: TGME49_267330
   KEGG R01082

13. (S)-3-Hydroxybutanoyl-CoA <=> Crotonoyl-CoA + H2O, EC 4.2.1.17
   (S)-3-Hydroxybutanoyl-CoA ⇌ H2O + Crotonoyl-CoA  (inside)
   Genes: TGME49_317705 or TGME49_242390
   KEGG R03026

14. Isocitrate + NADP+ <=> 2-Oxoglutarate + CO2 + NADPH + H+, EC 1.1.1.42
   NADP+ + Isocitrate ⇌ H+ + NADPH + 2-Oxoglutarate + CO2  (inside)
   Genes: TGME49_266760 or TGME49_313140
   KEGG R00267

Genes: ACC1, ACC2, TGME49_232580, TGME49_266640, TGME49_257625, TGME49_317705, LDH2, MDH, LDH1, TGME49_284190, TGME49_226730, TGME49_309752, SCSA, TGME49_267330, TGME49_242390, TGME49_273740, TGME49_301120, TGME49_223840, TGME49_266760, TGME49_313140